AGORA 1.03 Grimontia hollisae CIP 101886: Pentose and glucuronate interconversions
Organism: Grimontia hollisae CIP 101886
8 reactions and 11 genes.

- D-ribulose 5-phosphate(2-) <-> D-Arabinose 5-phosphate in the cytosol. arabinose-5-phosphate isomerase (EC 5.3.1.13), encoded by g.2925.peg.3557.
- L-arabinose <-> L-Ribulose in the cytosol. L-arabinose isomerase (EC 5.3.1.4, 5.3.1.5), encoded by g.2925.peg.1952 or (g.2925.peg.2239 or g.2925.peg.263).
- D-ribose <-> D-ribulose in the cytosol. D ribose aldose ketose isomerase, encoded by g.2925.peg.2117.
- ATP + D-ribulose 5-phosphate(2-) -> ADP + H+ + D-Ribulose 1,5-bisphosphate in the cytosol. ATP:D-ribulose-5-phosphate 1-phosphotransferase, irreversible, encoded by g.2925.peg.1818.
- L-Ribulose 5-phosphate <-> L-Xylulose 5-phosphate in the cytosol. L-ribulose-5-phosphate 3-epimerase, encoded by 675812.3.peg.402.
- L-Ribulose 5-phosphate <-> D-xylulose 5-phosphate(2-) in the cytosol. L-ribulose-phosphate 4-epimerase (EC 5.1.3.4), encoded by g.2925.peg.1282.
- H2O + 2 NAD+ + UDPglucose <-> 3 H+ + 2 NADH + UDP-D-glucuronate in the cytosol. UDPglucoseNAD+ oxidoreductase, encoded by g.2925.peg.2264 or g.2925.peg.2674.
- aldehydo-D-xylose <-> D-xylulose in the cytosol. xylose isomerase (EC 5.3.1.5), encoded by g.2925.peg.1210.

Genes: g.2925.peg.3557, g.2925.peg.1952, g.2925.peg.2239, g.2925.peg.263, g.2925.peg.2117, g.2925.peg.1818, 675812.3.peg.402, g.2925.peg.1282, g.2925.peg.2264, g.2925.peg.2674, g.2925.peg.1210